# Cardiolipin Biosynthesis CL(a-13:0/a-17:0/a-15:0/i-20:0) (SMP0044339, PW045243)

Organism: Homo sapiens
Category: Disease

## Description
Cardiolipin (CL) is an important component of the inner mitochondrial membrane where it constitutes about 20% of the total lipid composition. It is essential for the optimal function of numerous enzymes that are involved in mitochondrial energy metabolism. (Wikipedia) Cardiolipin biosynthesis occurs mainly in the mitochondria, but there also exists an alternative synthesis route for CDP-diacylglycerol that takes place in the endoplasmic reticulum. This second route may supplement this pathway. All membrane-localized enzymes are coloured dark green in the image. First, dihydroxyacetone phosphate (or glycerone phosphate) from glycolysis is used by the cytosolic enzyme glycerol-3-phosphate dehydrogenase [NAD(+)] to synthesize sn-glycerol 3-phosphate. Second, the mitochondrial outer membrane enzyme glycerol-3-phosphate acyltransferase esterifies an acyl-group to the sn-1 position of sn-glycerol 3-phosphate to form 1-acyl-sn-glycerol 3-phosphate (lysophosphatidic acid or LPA). Third, the enzyme 1-acyl-sn-glycerol-3-phosphate acyltransferase converts LPA into phosphatidic acid (PA or 1,2-diacyl-sn-glycerol 3-phosphate) by esterifying an acyl-group to the sn-2 position of the glycerol backbone. PA is then transferred to the inner mitochondrial membrane to continue cardiolipin synthesis. Fourth, magnesium-dependent phosphatidate cytidylyltransferase catalyzes the conversion of PA into CDP-diacylglycerol. Fifth, CDP-diacylglycerol--glycerol-3-phosphate 3-phosphatidyltransferase synthesizes phosphatidylglycerophosphate (PGP). Sixth, phosphatidylglycerophosphatase and protein-tyrosine phosphatase dephosphorylates PGP to form phosphatidylglycerol (PG). Last, cardiolipin synthase catalyzes the synthesis of cardiolipin by transferring a phosphatidyl group from a second CDP-diacylglycerol to PG. It requires a divalent metal cation cofactor. Newly synthesized cardiolipins undergo remodeling, a process carried out by the enzyme tafazzin. A mutated tafazzin gene disrupts this post-synthetic remodeling and causes Barth syndrome (BTHS), an X-linked human disease (PMID: 16973164). BTHS patients seem to lack acyl specificity and consequently, many potential cardiolipin species can exist (PMID: 16226238).

## Reactions
1. NADH + Dihydroxyacetone phosphate + Hydrogen Ion => NAD + Glycerol 3-phosphate; catalysed by Glycerol-3-phosphate dehydrogenase [NAD(+)], cytoplasmic (GPD1)
2. Anteisotridecanoyl-CoA + Glycerol 3-phosphate => Coenzyme A + LPA(a-13:0/0:0); catalysed by Glycerol-3-phosphate acyltransferase 1, mitochondrial (GPAM)
3. Anteisoheptadecanoyl-CoA + LPA(a-13:0/0:0) => Coenzyme A + PA(a-13:0/a-17:0); catalysed by 1-acyl-sn-glycerol-3-phosphate acyltransferase epsilon (AGPAT5)
4. Cytidine triphosphate + PA(a-13:0/a-17:0) => CDP-DG(a-13:0/a-17:0) + Pyrophosphate; catalysed by Phosphatidate cytidylyltransferase 2 (CDS2); EC 2.7.7.41
5. CDP-DG(a-13:0/a-17:0) + Glycerol 3-phosphate => Cytidine monophosphate + PGP(a-13:0/a-17:0); catalysed by CDP-diacylglycerol--glycerol-3-phosphate 3-phosphatidyltransferase, mitochondrial (PGS1); EC 2.7.8.5
6. Water + PGP(a-13:0/a-17:0) => PG(a-13:0/a-17:0) + Phosphate; catalysed by Phosphatidylglycerophosphatase and protein-tyrosine phosphatase 1 (PTPMT1)
7. PG(a-13:0/a-17:0) + CDP-DG(a-15:0/i-20:0) => Cytidine monophosphate + CL(a-13:0/a-17:0/a-15:0/i-20:0); catalysed by Cardiolipin synthase (CRLS1)

## Linked pathways
Glycolysis via Dihydroxyacetone phosphate

## Proteins
Phosphatidate cytidylyltransferase 2 (CDS2, O95674); Cardiolipin synthase (CRLS1, Q9UJA2); CDP-diacylglycerol--glycerol-3-phosphate 3-phosphatidyltransferase, mitochondrial (PGS1, Q32NB8); Glycerol-3-phosphate acyltransferase 1, mitochondrial (GPAM, Q9HCL2); Glycerol-3-phosphate dehydrogenase [NAD(+)], cytoplasmic (GPD1, P21695); Phosphatidylglycerophosphatase and protein-tyrosine phosphatase 1 (PTPMT1, Q8WUK0); 1-acyl-sn-glycerol-3-phosphate acyltransferase epsilon (AGPAT5, Q9NUQ2)

## Metabolites
Anteisoheptadecanoyl-CoA; Anteisotridecanoyl-CoA; CDP-DG(a-13:0/a-17:0); CDP-DG(a-15:0/i-20:0); CL(a-13:0/a-17:0/a-15:0/i-20:0); Coenzyme A; Cytidine monophosphate; Cytidine triphosphate; Dihydroxyacetone phosphate; Glycerol 3-phosphate; Hydrogen Ion; LPA(a-13:0/0:0); NAD; NADH; PA(a-13:0/a-17:0); PG(a-13:0/a-17:0); PGP(a-13:0/a-17:0); Phosphate; Pyrophosphate; Water

## References
PMID 16678169, PMID 21173190, PMID 22409430, PMID 18238778, PMID 16460752, PMID 24549054, PMID 7772607, PMID 14702039, PMID 17974005